AGORA2 Staphylococcus aureus M0823: Vitamin B12 metabolism
Organism: Staphylococcus aureus M0823
11 reactions and 3 genes.

reaction | equation | compartment | EC | gene rule | PMID
CBIAT: Cobinamide adenyltransferase | ATP + Cobinamide + H+ ⇌ Adenosyl cobinamide + triphosphate(5-) | cytosol | 2.5.1.17 | - | -
ADOCBIK: Adenosyl cobinamide kinase | Adenosyl cobinamide + ATP → Adenosyl cobinamide phosphate + ADP + H+ | cytosol | 2.7.1.156 | - | -
ACBIPGT: Adenosyl cobinamide phosphate guanyltransferase | Adenosyl cobinamide phosphate + GTP + H+ → Adenosine-GDP-cobinamide + Diphosphate | cytosol | 2.7.1.156 | - | -
ADOCBLS: Adenosylcobalamin 5-phosphate synthase | Adenosine-GDP-cobinamide + N1-(alpha-D-ribosyl)-5,6-dimethylbenzimidazole → Adenosylcobalamin + GMP + H+ | cytosol | 3.1.3.73 | - | -
CBLAT: cob(I)alamin adenosyltransferase | ATP + Cob(I)alamin + H+ ⇌ Adenosylcobalamin + triphosphate(5-) | cytosol | 2.5.1.17 | - | -
CPPPGO2: Oxygen Independent coproporphyrinogen-III oxidase | 2 S-Adenosyl-L-methionine + Coproporphyrinogen III → 2 CO2 + 2 5-Deoxyadenosine + 2 L-methionine + Protoporphyrinogen IX | cytosol | 1.3.99.22 | - | -
RZ5PP: alpha-ribazole 5-phosphate phosphatase | N1-(5-Phospho-alpha-D-ribosyl)-5,6-dimethylbenzimidazole + H2O → phosphate + N1-(alpha-D-ribosyl)-5,6-dimethylbenzimidazole | cytosol | 3.1.3.- | - | -
UPP3MT3: S adenosyl L methionine uroporphyrinogen III C methyltransferase | S-Adenosyl-L-methionine + Uroporphyrinogen III ⇌ S-Adenosyl-L-homocysteine + H+ + Precorrin 1 | cytosol | - | U3K_RS16455 | -
P1CM: S adenosyl L methionine precorrin 1 C methyltransferase | S-Adenosyl-L-methionine + Precorrin 1 ⇌ S-Adenosyl-L-homocysteine + dihydrosirohydrochlorin | cytosol | - | U3K_RS16455 | -
SHCHD2: sirohydrochlorin dehydrogenase (NAD) | dihydrosirohydrochlorin + NAD+ → H+ + NADH + sirohydrochlorin | cytosol | 1.3.1.76, 2.1.1.107 | 1158699.3.2414_2.peg or 1158699.3.2630_1.peg | -
SHCHF: sirohydrochlorin ferrochelatase | Fe2+ + sirohydrochlorin → 3 H+ + Siroheme | cytosol | 2.1.1.107, 1.3.1.76, 4.99.1.4 | - | -